allOutput (diCenzo-GC/S_meliloti_pSymA_swapping): Methane metabolism
Organism: an organism or community that the file does not name
7 reactions and 11 genes.
The model file names no subsystems; reactions are grouped by the subsystem or pathway that their identifiers have in BiGG, VMH, KEGG or MetaCyc, so a group may be only a fragment of its pathway.

- H2O + D-fructose-1,6-bisphosphate -> H+ + Phosphate + D-fructose-6-phosphate in the cytosol. D-Fructose-1,6-bisphosphate 1-phosphohydrolase (EC 3.1.3.11), encoded by (Annotation_Ak83.CDS.9451 or unknown gene) or ((unknown gene)).
- D-fructose-1,6-bisphosphate <-> Glycerone-phosphate + Glyceraldehyde3-phosphate in the cytosol. D-Fructose-1,6-bisphosphate D-glyceraldehyde-3-phosphate-lyase (EC 4.1.2.13), encoded by ((Annotation_Ak83.CDS.10325 or Annotation_Ak83.CDS.9454) or smc03983) or ((smc03983)).
- H+ + (CH3)3NO <-> Formaldehyde + (CH3)2NH in the cytosol. Trimethylamine-N-oxide formaldehyde-lyase (EC 4.1.2.32), encoded by smc04148 or smc04148.
- GSH + Formaldehyde <-> S-(Hydroxymethyl)glutathione in the cytosol. S-(hydroxymethyl)glutathione synthase (EC 4.4.1.22), encoded by Annotation_Ak83.CDS.9460.
- NAD + S-(Hydroxymethyl)glutathione <-> NADH + H+ + S-Formylglutathione in the cytosol. S-(hydroxymethyl)glutathione dehydrogenase (EC 1.-.-.-, 1.1.1.284), encoded by (Annotation_Ak83.CDS.9477 or smc01270) or (smc01270).
- H2O + S-Formylglutathione <-> GSH + H+ + Formate in the cytosol. S-Formylglutathione hydrolase (EC 3.1.2.12), encoded by (Annotation_Ak83.CDS.9476 or smc01273) or (smc01273).
- H2O + (CH3)3N + Electron-transferring flavoprotein <-> Formaldehyde + (CH3)2NH + Reduced electron-transferring flavoprotein in the cytosol. Trimethylamine dehydrogenase (EC 1.5.8.2), encoded by Annotation_Ak83.CDS.7930.